One subsystem of 260223_iJN1463_updated_6 (AzizBenA/iJN1463_plastic_producer), a genome-scale metabolic model of Pseudomonas putida KT2440: 25 reactions and 16 genes.
The model file names no subsystems; reactions are grouped by the subsystem or pathway that their identifiers have in BiGG, VMH, KEGG or MetaCyc, so a group may be only a fragment of its pathway.

reaction | equation | compartment | EC | gene rule | PMID
Catechol 2 3 dioxygenase | Catechol + O2 → 2-Hydroxymuconate semialdehyde | cytosol | 1.13.11.2 | pWW0_097 | -
2 Hydroxymuconate semialdehyde | 2-Hydroxymuconate semialdehyde + H2O + NAD+ → 2-Hydroxymuconate + 3 H+ + NADH | cytosol | 1.2.1.85 | pWW0_096 | -
4 oxalocrotonate tautomerase | 2-Hydroxymuconate ⇌ 4-oxalocrotonate | cytosol | 5.3.2.6 | pWW0_090 or PP_2504 | -
4 oxalocrotonate decarboxylase | H+ + 4-oxalocrotonate → CO2 + 2-Oxopent-4-enoate | cytosol | - | pWW0_091 | -
2 hydroxymuconic semi aldehyde | 2-Hydroxymuconate semialdehyde + H2O → Formate + 2 H+ + 2-Oxopent-4-enoate | cytosol | 3.7.1.9 | pWW0_095 | -
Toluene monooxygenase  pWW0 | H+ + M-Xylene + NADH + O2 → 3-methylbenzyl alcohol + H2O + NAD+ | cytosol | 1.14.13.- | pWW0_129 and pWW0_130 | -
Benzyl alcohol dehydrogenase | 3-methylbenzyl alcohol + NAD+ → 3-Methylbenzaldehyde + H+ + NADH | cytosol | 1.1.1.90, 1.1.1.21 | pWW0_128 | -
Benzaldehyde dehydrogenase | 3-Methylbenzaldehyde + H2O + NAD+ → 2 H+ + M-toluate + NADH | cytosol | 1.2.1.3, 1.2.1.28, 1.2.1.7 | pWW0_131 | -
Benzoate 1 2 dioxygenase | H+ + M-toluate + NADH + O2 → 1,2-Dihydroxy-3-methylcyclohexa-3,5-dienecarboxylate + NAD+ | cytosol | 1.14.12.10, 1.14.12.- | pWW0_102 and pWW0_101 and pWW0_100 | -
1 2 dihydrodihydroxybenzoate dehydrogenase | 1,2-Dihydroxy-3-methylcyclohexa-3,5-dienecarboxylate + NAD+ → 3-Methylcatechol + CO2 + NADH | cytosol | 1.3.1.- | pWW0_099 | -
Catechol 2 3 dioxygenase  m xylene | 3-Methylcatechol + O2 → 2-Hydroxy-6-keto-2,4-heptadienoate + H+ | cytosol | 1.13.11.-, 1.13.11.39, 1.13.11.2 | pWW0_097 | -
2 hydroxymuconic semi aldehyde  m xylene | 2-Hydroxy-6-keto-2,4-heptadienoate + H2O → Acetate + H+ + 2-Oxopent-4-enoate | cytosol | 3.7.1.- | pWW0_095 | -
Toluene monooxygenase  pWW0 | H+ + NADH + O2 + P-methyltoluene → 4-methylbenzyl alcohol + H2O + NAD+ | cytosol | 1.14.13.- | pWW0_129 and pWW0_130 | -
Benzyl alcohol dehydrogenase | 4-methylbenzyl alcohol + NAD+ → P-methylbenzaldehyde + H+ + NADH | cytosol | 1.1.1.90, 1.1.1.21 | pWW0_128 | -
Benzaldehyde dehydrogenase | P-methylbenzaldehyde + H2O + NAD+ → 2 H+ + NADH + P-toluate | cytosol | 1.2.1.3, 1.2.1.28, 1.2.1.7 | pWW0_131 | -
Benzoate 1 2 dioxygenase | H+ + NADH + O2 + P-toluate → Cis-1,2-Dihydroxy-4-methylcyclohexa-3,5-diene-1-carboxylate + NAD+ | cytosol | 1.14.12.10, 1.14.12.- | pWW0_102 and pWW0_101 and pWW0_100 | -
1 2 dihydrodihydroxybenzoate dehydrogenase | Cis-1,2-Dihydroxy-4-methylcyclohexa-3,5-diene-1-carboxylate + NAD+ → 4-Methylcatechol + CO2 + NADH | cytosol | 1.3.1.67 | pWW0_099 | -
Catechol 2 3 dioxygenase | 4-Methylcatechol + O2 → H+ + 2-Hydroxy-5-methyl-cis,cis-muconic semialdehyde | cytosol | 1.13.11.2 | pWW0_097 | -
2 Hydroxymuconate semialdehyde | H2O + 2-Hydroxy-5-methyl-cis,cis-muconic semialdehyde + NAD+ → 2 H+ + 2-Hydroxy-5-methyl-cis,cis-muconate + NADH | cytosol | 1.2.1.32, 1.2.1.85 | pWW0_096 | -
4 oxalocrotonate tautomerase  pXylene | 2-Hydroxy-5-methyl-cis,cis-muconate ⇌ 2-oxo-5-methyl-cis-muconate | cytosol | 5.3.2.6 | pWW0_090 or PP_2504 | -
4 oxalocrotonate decarboxylase p xylene | 2-oxo-5-methyl-cis-muconate + H+ → 2-Hydroxy-cis-hex-2,4-dienoate + CO2 | cytosol | 4.1.1.77 | pWW0_091 | -
2 oxopent 4 enoate hydratase p xylene | 2-Hydroxy-cis-hex-2,4-dienoate + H2O → 4-Hydroxy-2-oxohexanoic acid | cytosol | 4.2.1.80, 4.2.1.132 | pWW0_094 | -
4-hydroxy-2-oxopentanoate aldolase(p-xylene) | 4-Hydroxy-2-oxohexanoic acid → Propanal + Pyruvate | cytosol | 4.1.3.39, 4.1.3.43, 4.1.2.n4 | pWW0_092 | -
2 hydroxymuconic semi aldehyde  p xylene | H2O + 2-Hydroxy-5-methyl-cis,cis-muconic semialdehyde → 2-Hydroxy-cis-hex-2,4-dienoate + Formate + H+ | cytosol | 3.7.1.9 | pWW0_095 | -
Toluene monooxygenase  pWW0 | H+ + NADH + O2 + Toluene → Benzyl alcohol + H2O + NAD+ | cytosol | 1.14.13, 1.14.13. | pWW0_129 and pWW0_130 | -

Subsystem: Aromatic Compounds Degradation, Toluene Pathway